156976.3 (emmamglass/ProbioticsAndWomensHealth): Cysteine and methionine metabolism
Organism: Corynebacterium riegelii
21 reactions and 22 genes.
The model file names no subsystems; reactions are grouped by the subsystem or pathway that their identifiers have in BiGG, VMH, KEGG or MetaCyc, so a group may be only a fragment of its pathway.
The model names genes by KEGG entries, such as ssyi:EKG83_28255. These are probably homologs, not this organism's own genes.

- Succinyl-CoA + L-Homoserine → CoA + O-Succinyl-L-homoserine in the cytosol. Homoserine O-Succinyltransferase (EC 2.3.1.46), encoded by ssyi:EKG83_28255 or cii:CIMIT_02395.
- H2O + O-Succinyl-L-homoserine → NH3 + Succinate + H+ + 2-Oxobutyrate in the cytosol. METBALT-RXN (EC 2.5.1.48, 4.3.1.-), encoded by cgv:CGLAU_09920.
- L-Cysteine + O-Succinyl-L-homoserine → Succinate + H+ + (2R)-2-azaniumyl-4-{[(2R)-2-azaniumyl-2-carboxylatoethyl]sulfanyl}butanoate in the cytosol. O-Succinylhomoserine (Thiol)-Lyase (EC 2.5.1.48, 4.2.99.9), encoded by cgv:CGLAU_09920.
- (2R)-2-azaniumyl-4-{[(2R)-2-azaniumyl-2-carboxylatoethyl]sulfanyl}butanoate + H2O → NH3 + Pyruvate + Homocysteine in the cytosol. Beta-cystathionase (EC 4.4.1.8), encoded by cuv:CUREI_08685.
- Mercaptopyruvate + Sulfite ⇌ Pyruvate + H2S2O3 in the cytosol. 3-Mercaptopyruvate:cyanide sulfurtransferase (EC 2.8.1.2), encoded by cgv:CGLAU_02650 or cuv:CUREI_10070.
- L-Cystine + H2O ⇌ Thiocysteine + NH3 + Pyruvate in the cytosol. L-Cystine L-Cysteine-Lyase (Deaminating) (EC 4.4.1.1, 4.4.1.8), encoded by cuv:CUREI_08685.
- Homocysteine + 5-Methyltetrahydropteroyltri-L-glutamate → L-Methionine + Tetrahydropteroyltri-L-glutamate in the cytosol. 5-Methyltetrahydropteroyltriglutamate---Homocysteine S-Methyltransferase (EC 2.1.1.14), encoded by chn:A605_09325 or cuv:CUREI_00140 or djj:COP05_03805.
- H2O + ATP + L-Methionine → Phosphate + PPi + S-Adenosyl-L-methionine + H+ in the cytosol. Methionine Adenosyltransferase (EC 2.5.1.6), encoded by cgv:CGLAU_06805.
- DNA cytosine + S-Adenosyl-L-methionine ⇌ DNA 5-methylcytosine + S-Adenosyl-homocysteine + H+ in the cytosol. DNA (cytosine-5-)-methyltransferase (EC 2.1.1.37), encoded by ank:AnaeK_3948 or foh:FORMA_13150 or ccj:UL81_04690.
- Acetyl-CoA + L-Homoserine → O-Acetyl-L-homoserine + CoA in the cytosol. Acetyl-CoA:L-homoserine O-acetyltransferase (EC 2.3.1.31), encoded by ssyi:EKG83_28255 or cii:CIMIT_02395.
- H2S + O-Acetyl-L-homoserine → Acetate + Homocysteine in the cytosol. O-Acetyl-L-Homoserine:Hydrogen Sulfide S-(3-Amino-3-Carboxypropyl)Transferase (EC 2.5.1.49, 4.2.99.10), encoded by cii:CIMIT_02400.
- L-Cysteine + O-Acetyl-L-homoserine → Acetate + H+ + Cystathionine in the cytosol. O-Acetyl-L-Homoserine Succinate-Lyase (Adding Cysteine) (EC 2.5.1.48), encoded by cgv:CGLAU_09920.
- L-Serine + Acetyl-CoA ⇌ O-Acetyl-L-serine + CoA in the cytosol. Serine Acetyltransferase (EC 2.3.1.30), encoded by csan:E3227_05970 or hau:Haur_3107.
- H2S + O-Acetyl-L-serine → Acetate + L-Cysteine in the cytosol. Cysteine Synthase (EC 2.5.1.47, 2.5.1.65), encoded by cgv:CGLAU_10345.
- H2O + L-Cysteine → NH3 + Pyruvate + H+ + H2S in the cytosol. L-Cysteine Hydrogen-Sulfide-Lyase (Deaminating; Pyruvate-Forming) (EC 4.1.99.1, 4.4.1.1, 4.4.1.28), encoded by cuv:CUREI_08685.
- methylthioribose-1-phosphate + Adenine → 5-Methylthioadenosine + Phosphate in the cytosol. S-Methyl-5'-Thioadenosine:Phosphate S-Methyl-5-Thio-Alpha-D-Ribosyl-Transferase (EC 2.4.2.28), encoded by thep:DYI95_005460.
- S-Adenosylmethioninamine + Putrescine ⇌ Spermidine + H+ + 5-Methylthioadenosine in the cytosol. Putrescine Aminopropyltransferase (EC 2.5.1.16), encoded by tco:Theco_1036.
- Spermine + H+ + 5-Methylthioadenosine ⇌ Spermidine + S-Adenosylmethioninamine in the cytosol. S-Adenosylmethioninamine:Spermidine 3-Aminopropyltransferase (EC 2.5.1.16, 2.5.1.22), encoded by tco:Theco_1036.
- 3-Mercaptolactate + NAD ⇌ NADH + H+ + Mercaptopyruvate in the cytosol. 3-Mercaptolactate:NAD+ oxidoreductase (EC 1.1.1.27), encoded by cgv:CGLAU_05050.
- L-Serine ⇌ Dehydroalanine + H2O in the cytosol. L-Serine hydro-lyase (deaminating) (EC 4.3.1.17), encoded by cii:CIMIT_06930.
- (2R)-3-Sulfolactate + NAD ⇌ 3-Sulfopyruvate + NADH + H+ in the cytosol. (R)-2-hydroxyacid:NAD+ oxidoreductase (EC 1.1.1.272, 1.1.1.337), encoded by cgv:CGLAU_09775.